Path2Models BMID000000141843: Aminobenzoate degradation
Organism: Clostridium botulinum (strain Loch Maree / Type A3)
2 reactions and 3 genes.
The model assigns no subsystems; reactions are grouped by the KEGG pathway of their KEGG reaction, so a group may be only a fragment of its pathway. Arrows are two-way because the pipeline did not curate directions.

- H2O + crotonoyl-CoA(4-) <-> (S)-3-hydroxybutanoyl-CoA(4-) in the intracellular. (S)-3-Hydroxybutanoyl-CoA hydro-lyase (EC 4.2.1.-, 4.2.1.116, 4.2.1.17, 4.2.1.55), encoded by CLK_2600 or MetaCyc_GH05_3254_MONOMER.
- acetate + 3-hydroxy-5- oxohexanoyl-CoA <-> acetyl-CoA(4-) + 3-hydroxy-5-oxohexanoate in the intracellular. 3-hydroxy-5-oxohexanoyl-CoA:acetate CoA-transferase (EC 2.8.3.-, 2.8.3.8), encoded by CLK_2238.